GCF_001422865 (apachecolab/GEM-Generation-Pipeline): Purine metabolism
Organism: an organism or community that the file does not name
4 reactions and 2 genes.
The model file names no subsystems; reactions are grouped by the subsystem or pathway that their identifiers have in BiGG, VMH, KEGG or MetaCyc, so a group may be only a fragment of its pathway.

- Allantoate + H2O ⇌ (-)-Ureidoglycolate + Urea in the cytosol. ATAH_1, no gene assigned.
- ATP + GTP + 6 H+ → AMP + PppGpp in the cytosol. GDPDPKE, no gene assigned.
- H2O + PppGpp → 8 H+ + Phosphate + Guanosine 3',5'-bis(diphosphate) in the cytosol. GDTPR, encoded by WP_055964559.1.
- ATP + IDP ⇌ ADP + ITP in the cytosol. Nucleoside diphosphate kinase  ATPIDP (EC 2.7.4.6), encoded by WP_055965112.1.

Genes: WP_055964559.1, WP_055965112.1